One subsystem of blankName (saracardoso/Metabolic_Models), a genome-scale metabolic model of Homo sapiens: 11 reactions and 8 genes.

reaction | equation | compartment | EC | gene rule | PMID
MAR06393 | hydroxide + monodehydroascorbate -> dehydroascorbic acid + H2O | cytosol | - | - | 11160563
MAR06394 | ascorbate + lipoic acid <-> dehydroascorbic acid + dihydrolipoate | cytosol | 1.8.5.- | - | 11160563
MAR06396 | dehydroascorbic acid + H+ + NADPH -> ascorbate + NADP+ | cytosol | - | GLRX2 or GLRX | -
MAR08619 | ascorbate + 2 H+ + 2 O2- -> dehydroascorbic acid + 2 H2O2 | cytosol | - | - | - Closed in the default model.
MAR08620 | dehydroascorbic acid + 2 GSH -> ascorbate + GSSG | cytosol | - | - | - Closed in the default model.
MAR08621 | dehydroascorbic acid + H2O -> 2,3-diketo-L-gulonate | cytosol | - | - | - Closed in the default model.
MAR08624 | 2,3-diketo-L-gulonate + H2O2 -> 2 H+ + oxalate + threonate | cytosol | - | - | - Closed in the default model.
MAR08345 | D-glucurono-6,3-lactone + H2O -> glucuronate + H+ | endoplasmic reticulum | - | - | - Closed in the default model.
MAR08346 | H2O + L-gulono-1,4-lactone -> H+ + L-gulonate | endoplasmic reticulum | - | RGN | - Closed in the default model.
MAR08348 | D-glucurono-6,3-lactone + H+ + NADPH -> L-gulono-1,4-lactone + NADP+ | cytosol | - | - | - Closed in the default model.
MAR08349 | D-glucurono-6,3-lactone + 2 H2O + NAD+ -> D-glucarate + 3 H+ + NADH | cytosol | 1.2.1.3 | ALDH3A2 or ALDH2 or ALDH1B1 or ALDH9A1 or ALDH7A1 | - Closed in the default model.

Genes: GLRX2, GLRX, RGN, ALDH3A2, ALDH2, ALDH1B1, ALDH9A1, ALDH7A1

Subsystem: Ascorbate and aldarate metabolism